One subsystem of AGORA 1.03 Rhodococcus equi ATCC 33707, a genome-scale metabolic model of Rhodococcus equi ATCC 33707: 149 reactions and 22 genes.

1. 14-methyl-hexa-decanoyl-ACP[acyl-carrier-protein] transferase
   14-methyl-hexa-decanoyl-ACP + CoA <=> acyl carrier protein + fa12coa,Anteiso-C17:0 CoA Anteisoheptadecanoyl-CoA  (cytosol)
   Genes: g.26854.CDS.4808

2. 2-methylbutanoyl-CoA[acyl-carrier-protein] transferase
   2-methylbutanoyl-CoA(4-) + acyl carrier protein <=> 2-methylbutanoyl-ACP,2-methylbutyryl-ACP + CoA  (cytosol)
   Genes: g.26854.CDS.4808

3. 12-methyl-tetra-decanoyl-ACP[acyl-carrier-protein] transferase
   12-methyl-tetra-decanoyl-ACP + CoA <=> acyl carrier protein + fa4coa,Anteiso-C15:0 CoA Anteisopentadecanoyl-CoA  (cytosol)
   Genes: g.26854.CDS.4808

4. 2-methylpropionyl-CoA[acyl-carrier-protein] transferase
   acyl carrier protein + isobutyryl-CoA(4-) <=> 2-methylpropionyl-ACP,isobutyryl-ACP + CoA  (cytosol)
   Genes: g.26854.CDS.4808

5. 14-methyl-pentadecanoyl-ACP[acyl-carrier-protein] transferase
   14-methyl-pentadecanoyl-ACP + CoA <=> acyl carrier protein + fa6coa,Iso-C16:0 CoA Isohexadecanoyl-CoA  (cytosol)
   Genes: g.26854.CDS.4808

6. 15-methyl-hexa-decanoyl-ACP[acyl-carrier-protein] transferase
   15-methyl-hexa-decanoyl-ACP + CoA <=> acyl carrier protein + fa11coa, Iso-C17:0 CoA Isoheptadecanoyl-CoA  (cytosol)
   Genes: g.26854.CDS.4808

7. 13-methyl-tetra-decanoyl-ACP[acyl-carrier-protein] transferase
   13-methyl-tetra-decanoyl-ACP + CoA <=> acyl carrier protein + fa3coa,Iso-C15:0 CoA Isopentadecanoyl-CoA  (cytosol)
   Genes: g.26854.CDS.4808

8. 12-methyl-tridecanoyl-ACP[acyl-carrier-protein] transferase
   12-methyl-tridecanoyl-ACP + CoA <=> acyl carrier protein + fa1coa,Iso-C14:0 CoA Isotetradecanoyl-CoA  (cytosol)
   Genes: g.26854.CDS.4808

9. 3-methylbutanoyl-CoA[acyl-carrier-protein] transferase
   acyl carrier protein + Isovaleryl-CoA <=> 3-methylbutanoyl-ACP,isovaleryl-ACP + CoA  (cytosol)
   Genes: g.26854.CDS.4808

10. hexadecanoyl-ACP[acyl-carrier-protein] transferase
   CoA + Palmitoyl-ACP (n-C16:0ACP) <=> acyl carrier protein + Palmitoyl-CoA (n-C16:0CoA)  (cytosol)
   Genes: g.26854.CDS.4808

11. stearyl-ACP[acyl-carrier-protein] transferase
   CoA + Octadecanoyl-ACP (n-C18:0ACP) <=> acyl carrier protein + Stearoyl-CoA (n-C18:0CoA)  (cytosol)
   Genes: g.26854.CDS.4808

12. tetradecanoyl-ACP[acyl-carrier-protein] transferase
   CoA + Myristoyl-ACP (n-C14:0ACP) <=> acyl carrier protein + Tetradecanoyl-CoA (n-C14:0CoA)  (cytosol)
   Genes: g.26854.CDS.4808

13. myristoyl-1-acylglycerol-3-phosphate O-acyltransferase
   1-tetradecanoyl-sn-glycerol 3-phosphate + Tetradecanoyl-CoA (n-C14:0CoA) => CoA + 1,2-ditetradecanoyl-sn-glycerol 3-phosphate  (cytosol)
   Genes: g.26854.CDS.3720 or g.26854.CDS.2823 or g.26854.CDS.4011 or g.26854.CDS.1594

14. CDP-diacylglycerol synthetase (n-C14:0), EC 2.7.7.41
   CTP + H+ + 1,2-ditetradecanoyl-sn-glycerol 3-phosphate => CDP-1,2-ditetradecanoylglycerol + Diphosphate  (cytosol)
   Genes: g.26854.CDS.907

15. Phosphatidylglycerol synthase (n-C14:0)
   CDP-1,2-ditetradecanoylglycerol + Glycerol 3-phosphate => CMP + H+ + Phosphatidylglycerophosphate (ditetradecanoyl, n-C14:0)  (cytosol)
   Genes: g.26854.CDS.63 or g.26854.CDS.256 or g.26854.CDS.1176

16. Phosphatidylserine syntase (n-C14:0)
   CDP-1,2-ditetradecanoylglycerol + L-serine => CMP + H+ + phosphatidylserine (ditetradecanoyl, n-C14:0)  (cytosol)
   Genes: g.26854.CDS.1324

17. Phosphatidylserine decarboxylase (n-C14:0)
   H+ + phosphatidylserine (ditetradecanoyl, n-C14:0) => CO2 + phosphatidylethanolamine (ditetradecanoyl, n-C14:0)  (cytosol)
   Genes: g.26854.CDS.1558

18. stearoyl-1-acylglycerol-3-phosphate O-acyltransferase
   1-octadecanoyl-sn-glycerol 3-phosphate + Stearoyl-CoA (n-C18:0CoA) => CoA + 1,2-dioctadecanoyl-sn-glycerol 3-phosphate  (cytosol)
   Genes: g.26854.CDS.2823 or g.26854.CDS.3720 or g.26854.CDS.4011 or g.26854.CDS.1594

19. CDP-diacylglycerol synthetase (n-C18:0), EC 2.7.7.41
   CTP + H+ + 1,2-dioctadecanoyl-sn-glycerol 3-phosphate => CDP-1,2-dioctadecanoylglycerol + Diphosphate  (cytosol)
   Genes: g.26854.CDS.907

20. Phosphatidylglycerol synthase (n-C18:0), EC 2.7.8.5
   CDP-1,2-dioctadecanoylglycerol + Glycerol 3-phosphate => CMP + H+ + Phosphatidylglycerophosphate (dioctadecanoyl, n-C18:0)  (cytosol)
   Genes: g.26854.CDS.63 or g.26854.CDS.1176 or g.26854.CDS.256

21. phosphatidylglycerol phosphate phosphatase (n-C18:0), EC 3.1.3.27
   H2O + Phosphatidylglycerophosphate (dioctadecanoyl, n-C18:0) => Phosphatidylglycerol (dioctadecanoyl, n-C18:0) + phosphate  (cytosol)
   Genes: unknown gene

22. stearoyl-cardiolipin synthase
   2 Phosphatidylglycerol (dioctadecanoyl, n-C18:0) <=> cardiolipin (tetraoctadecanoyl, n-C18:0) + Glycerol  (cytosol)
   Genes: unknown gene

23. anteisoheptadecanoyl-cardiolipin synthase
   2 Phosphatidylglycerol (14-methyl-hexadecanoyl, anteiso-C17) <=> cardiolipin (14-methyl-hexadecanoyl, anteiso-C17) + Glycerol  (cytosol)
   Genes: unknown gene

24. isoheptadecanoyl-cardiolipin synthase
   2 Phosphatidylglycerol (15-methyl-hexadecanoyl, iso-C17) <=> cardiolipin (15-methyl-hexadecanoyl, iso-C17) + Glycerol  (cytosol)
   Genes: unknown gene

25. Glycerol Kinase, EC 2.7.1.30
   ATP + Glycerol => ADP + Glycerol 3-phosphate + H+  (cytosol)
   Genes: g.26854.CDS.3000

26. glycerol-3-phosphate acyltransferase (C12:0), EC 2.3.1.15
   Dodecanoyl-ACP (n-C12:0ACP) + Glycerol 3-phosphate => 1-acyl-sn-glycerol 3-phosphate(2-) + acyl carrier protein  (cytosol)
   Genes: g.26854.CDS.1250

27. 1-tetradecanoyl-sn-glycerol 3-phosphate O-acyltransferase (n-C12:0), EC 2.3.1.51
   1-acyl-sn-glycerol 3-phosphate(2-) + Dodecanoyl-ACP (n-C12:0ACP) => acyl carrier protein + 1,2-didodecanoyl-sn-glycerol 3-phosphate  (cytosol)
   Genes: g.26854.CDS.2823 or g.26854.CDS.3720 or g.26854.CDS.4011 or g.26854.CDS.1594

28. CDP-diacylglycerol synthetase (n-C12:0), EC 2.7.7.41
   CTP + H+ + 1,2-didodecanoyl-sn-glycerol 3-phosphate => CDP-1,2-didodecanoylglycerol + Diphosphate  (cytosol)
   Genes: g.26854.CDS.907

29. Phosphatidylglycerol synthase (n-C12:0), EC 2.7.8.5
   CDP-1,2-didodecanoylglycerol + Glycerol 3-phosphate => CMP + H+ + Phosphatidylglycerophosphate (didodecanoyl, n-C12:0)  (cytosol)
   Genes: g.26854.CDS.63 or g.26854.CDS.256 or g.26854.CDS.1176

30. Phosphatidylserine syntase (n-C12:0), EC 2.7.8.8
   CDP-1,2-didodecanoylglycerol + L-serine => CMP + H+ + phosphatidylserine (didodecanoyl, n-C12:0)  (cytosol)
   Genes: g.26854.CDS.1324

31. Phosphatidylserine decarboxylase (n-C12:0), EC 4.1.1.65
   H+ + phosphatidylserine (didodecanoyl, n-C12:0) => CO2 + phosphatidylethanolamine (didodecanoyl, n-C12:0)  (cytosol)
   Genes: g.26854.CDS.1558

32. Lysophospholipase L1 (2-acylglycerophosphotidate, n-C12:0)
   1-acyl-sn-glycerol 3-phosphate(2-) + H2O => laurate + Glycerol 3-phosphate + H+  (cytosol)
   Genes: g.26854.CDS.478

33. glycerol-3-phosphate acyltransferase (C14:0), EC 2.3.1.15
   Glycerol 3-phosphate + Myristoyl-ACP (n-C14:0ACP) => 1-tetradecanoyl-sn-glycerol 3-phosphate + acyl carrier protein  (cytosol)
   Genes: g.26854.CDS.1250

34. 1-tetradecanoyl-sn-glycerol 3-phosphate O-acyltransferase (n-C14:0), EC 2.3.1.51
   1-tetradecanoyl-sn-glycerol 3-phosphate + Myristoyl-ACP (n-C14:0ACP) => acyl carrier protein + 1,2-ditetradecanoyl-sn-glycerol 3-phosphate  (cytosol)
   Genes: g.26854.CDS.2823 or g.26854.CDS.3720 or g.26854.CDS.4011 or g.26854.CDS.1594

35. Lysophospholipase L1 (2-acylglycerophosphotidate, n-C14:0)
   1-tetradecanoyl-sn-glycerol 3-phosphate + H2O => Glycerol 3-phosphate + H+ + tetradecanoate (n-C14:0)  (cytosol)
   Genes: g.26854.CDS.478

36. glycerol-3-phosphate acyltransferase (C14:1), EC 2.3.1.15
   Glycerol 3-phosphate + cis-tetradec-7-enoyl-[acyl-carrier protein] (n-C14:1) => 1-tetradec-7-enoyl-sn-glycerol 3-phosphate + acyl carrier protein  (cytosol)
   Genes: g.26854.CDS.1250

37. 1-tetradec-7-enoyl-sn-glycerol 3-phosphate O-acyltransferase (n-C14:1), EC 2.3.1.51
   1-tetradec-7-enoyl-sn-glycerol 3-phosphate + cis-tetradec-7-enoyl-[acyl-carrier protein] (n-C14:1) => acyl carrier protein + 1,2-ditetradec-7-enoyl-sn-glycerol 3-phosphate  (cytosol)
   Genes: g.26854.CDS.1594 or g.26854.CDS.3720 or g.26854.CDS.2823 or g.26854.CDS.4011

38. CDP-diacylglycerol synthetase (n-C14:1), EC 2.7.7.41
   CTP + H+ + 1,2-ditetradec-7-enoyl-sn-glycerol 3-phosphate => CDP-1,2-ditetradec-7-enoylglycerol + Diphosphate  (cytosol)
   Genes: g.26854.CDS.907

39. Phosphatidylglycerol synthase (n-C14:1)
   CDP-1,2-ditetradec-7-enoylglycerol + Glycerol 3-phosphate => CMP + H+ + Phosphatidylglycerophosphate (ditetradec-7-enoyl, n-C14:1)  (cytosol)
   Genes: g.26854.CDS.63 or g.26854.CDS.256 or g.26854.CDS.1176

40. Phosphatidylserine syntase (n-C14:1)
   CDP-1,2-ditetradec-7-enoylglycerol + L-serine => CMP + H+ + phosphatidylserine (ditetradec-7-enoyl, n-C14:1)  (cytosol)
   Genes: g.26854.CDS.1324

41. Phosphatidylserine decarboxylase (n-C14:1)
   H+ + phosphatidylserine (ditetradec-7-enoyl, n-C14:1) => CO2 + phosphatidylethanolamine (ditetradec-7-enoyl, n-C14:1)  (cytosol)
   Genes: g.26854.CDS.1558

42. Lysophospholipase L1 (2-acylglycerophosphotidate, n-C14:1)
   1-tetradec-7-enoyl-sn-glycerol 3-phosphate + H2O => Glycerol 3-phosphate + H+ + tetradecenoate (n-C14:1)  (cytosol)
   Genes: g.26854.CDS.478

43. glycerol-3-phosphate acyltransferase (C16:0), EC 2.3.1.15
   Glycerol 3-phosphate + Palmitoyl-ACP (n-C16:0ACP) => 1-hexadecanoyl-sn-glycerol 3-phosphate + acyl carrier protein  (cytosol)
   Genes: g.26854.CDS.1250

44. palmitoyl-1-acylglycerol-3-phosphate O-acyltransferase
   1-hexadecanoyl-sn-glycerol 3-phosphate + Palmitoyl-CoA (n-C16:0CoA) => CoA + 1,2-dihexadecanoyl-sn-glycerol 3-phosphate  (cytosol)
   Genes: g.26854.CDS.4011 or g.26854.CDS.2823 or g.26854.CDS.3720 or g.26854.CDS.1594

45. CDP-diacylglycerol synthetase (n-C16:0), EC 2.7.7.41
   CTP + H+ + 1,2-dihexadecanoyl-sn-glycerol 3-phosphate => CDP-1,2-dihexadecanoylglycerol + Diphosphate  (cytosol)
   Genes: g.26854.CDS.907

46. Phosphatidylglycerol synthase (n-C16:0), EC 2.7.8.5
   CDP-1,2-dihexadecanoylglycerol + Glycerol 3-phosphate => CMP + H+ + Phosphatidylglycerophosphate (dihexadecanoyl, n-C16:0)  (cytosol)
   Genes: g.26854.CDS.63 or g.26854.CDS.256 or g.26854.CDS.1176

47. Phosphatidylserine syntase (n-C16:0), EC 2.7.8.8
   CDP-1,2-dihexadecanoylglycerol + L-serine => CMP + H+ + phosphatidylserine (dihexadecanoyl, n-C16:0)  (cytosol)
   Genes: g.26854.CDS.1324

48. Phosphatidylserine decarboxylase (n-C16:0), EC 4.1.1.65
   H+ + phosphatidylserine (dihexadecanoyl, n-C16:0) => CO2 + phosphatidylethanolamine (dihexadecanoyl, n-C16:0)  (cytosol)
   Genes: g.26854.CDS.1558

49. 1-hexadecanoyl-sn-glycerol 3-phosphate O-acyltransferase (n-C16:0), EC 2.3.1.51
   1-hexadecanoyl-sn-glycerol 3-phosphate + Palmitoyl-ACP (n-C16:0ACP) => acyl carrier protein + 1,2-dihexadecanoyl-sn-glycerol 3-phosphate  (cytosol)
   Genes: g.26854.CDS.3720 or g.26854.CDS.2823 or g.26854.CDS.4011 or g.26854.CDS.1594

50. Lysophospholipase L1 (2-acylglycerophosphotidate, n-C16:0)
   1-hexadecanoyl-sn-glycerol 3-phosphate + H2O => Glycerol 3-phosphate + H+ + Hexadecanoate (n-C16:0)  (cytosol)
   Genes: g.26854.CDS.478

51. glycerol-3-phosphate acyltransferase (C16:1), EC 2.3.1.15
   Glycerol 3-phosphate + cis-hexadec-9-enoyl-[acyl-carrier protein] (n-C16:1) => 1-hexadec-9-enoyl-sn-glycerol 3-phosphate + acyl carrier protein  (cytosol)
   Genes: g.26854.CDS.1250

52. 1-hexadec-7-enoyl-sn-glycerol 3-phosphate O-acyltransferase (n-C16:1), EC 2.3.1.51
   1-hexadec-9-enoyl-sn-glycerol 3-phosphate + cis-hexadec-9-enoyl-[acyl-carrier protein] (n-C16:1) => acyl carrier protein + 1,2-dihexadec-9-enoyl-sn-glycerol 3-phosphate  (cytosol)
   Genes: g.26854.CDS.1594 or g.26854.CDS.4011 or g.26854.CDS.2823 or g.26854.CDS.3720

53. CDP-diacylglycerol synthetase (n-C16:1), EC 2.7.7.41
   CTP + H+ + 1,2-dihexadec-9-enoyl-sn-glycerol 3-phosphate => CDP-1,2-dihexadec-9-enoylglycerol + Diphosphate  (cytosol)
   Genes: g.26854.CDS.907

54. Phosphatidylglycerol synthase (n-C16:1), EC 2.7.8.5
   CDP-1,2-dihexadec-9-enoylglycerol + Glycerol 3-phosphate => CMP + H+ + Phosphatidylglycerophosphate (dihexadec-9-enoyl, n-C16:1)  (cytosol)
   Genes: g.26854.CDS.256 or g.26854.CDS.1176 or g.26854.CDS.63

55. Phosphatidylserine syntase (n-C16:1), EC 2.7.8.8
   CDP-1,2-dihexadec-9-enoylglycerol + L-serine => CMP + H+ + phosphatidylserine (dihexadec-9-enoyl, n-C16:1)  (cytosol)
   Genes: g.26854.CDS.1324

56. Phosphatidylserine decarboxylase (n-C16:1), EC 4.1.1.65
   H+ + phosphatidylserine (dihexadec-9-enoyl, n-C16:1) => CO2 + phosphatidylethanolamine (dihexadec-9enoyl, n-C16:1)  (cytosol)
   Genes: g.26854.CDS.1558

57. Lysophospholipase L1 (2-acylglycerophosphotidate, n-C16:1)
   1-hexadec-9-enoyl-sn-glycerol 3-phosphate + H2O => Glycerol 3-phosphate + H+ + Hexadecenoate (n-C16:1)  (cytosol)
   Genes: g.26854.CDS.478

58. glycerol-3-phosphate acyltransferase (C18:0), EC 2.3.1.15
   Glycerol 3-phosphate + Octadecanoyl-ACP (n-C18:0ACP) => 1-octadecanoyl-sn-glycerol 3-phosphate + acyl carrier protein  (cytosol)
   Genes: g.26854.CDS.1250

59. 1-octadecanoyl-sn-glycerol 3-phosphate O-acyltransferase (n-C18:0), EC 2.3.1.51
   1-octadecanoyl-sn-glycerol 3-phosphate + Octadecanoyl-ACP (n-C18:0ACP) => acyl carrier protein + 1,2-dioctadecanoyl-sn-glycerol 3-phosphate  (cytosol)
   Genes: g.26854.CDS.1594 or g.26854.CDS.2823 or g.26854.CDS.3720 or g.26854.CDS.4011

60. Lysophospholipase L1 (2-acylglycerophosphotidate, n-C18:0)
   1-octadecanoyl-sn-glycerol 3-phosphate + H2O => Glycerol 3-phosphate + H+ + octadecanoate (n-C18:0)  (cytosol)
   Genes: g.26854.CDS.478

61. glycerol-3-phosphate acyltransferase (C18:1), EC 2.3.1.15
   Glycerol 3-phosphate + cis-octadec-11-enoyl-[acyl-carrier protein] (n-C18:1) => 1-octadec-11-enoyl-sn-glycerol 3-phosphate + acyl carrier protein  (cytosol)
   Genes: g.26854.CDS.1250

62. 1-octadec-7-enoyl-sn-glycerol 3-phosphate O-acyltransferase (n-C18:1), EC 2.3.1.51
   1-octadec-11-enoyl-sn-glycerol 3-phosphate + cis-octadec-11-enoyl-[acyl-carrier protein] (n-C18:1) => acyl carrier protein + 1,2-dioctadec-11-enoyl-sn-glycerol 3-phosphate  (cytosol)
   Genes: g.26854.CDS.1594 or g.26854.CDS.2823 or g.26854.CDS.3720 or g.26854.CDS.4011

63. CDP-diacylglycerol synthetase (n-C18:1), EC 2.7.7.41
   CTP + H+ + 1,2-dioctadec-11-enoyl-sn-glycerol 3-phosphate => CDP-1,2-dioctadec-11-enoylglycerol + Diphosphate  (cytosol)
   Genes: g.26854.CDS.907

64. Phosphatidylglycerol synthase (n-C18:1), EC 2.7.8.5
   CDP-1,2-dioctadec-11-enoylglycerol + Glycerol 3-phosphate => CMP + H+ + Phosphatidylglycerophosphate (dioctadec-11-enoyl, n-C18:1)  (cytosol)
   Genes: g.26854.CDS.1176 or g.26854.CDS.256 or g.26854.CDS.63

65. Phosphatidylserine syntase (n-C18:1), EC 2.7.8.8
   CDP-1,2-dioctadec-11-enoylglycerol + L-serine => CMP + H+ + phosphatidylserine (dioctadec-11-enoyl, n-C18:1)  (cytosol)
   Genes: g.26854.CDS.1324

66. Phosphatidylserine decarboxylase (n-C18:1), EC 4.1.1.65
   H+ + phosphatidylserine (dioctadec-11-enoyl, n-C18:1) => CO2 + phosphatidylethanolamine (dioctadec-11-enoyl, n-C18:1)  (cytosol)
   Genes: g.26854.CDS.1558

67. Lysophospholipase L1 (2-acylglycerophosphotidate, n-C18:1)
   1-octadec-11-enoyl-sn-glycerol 3-phosphate + H2O => Glycerol 3-phosphate + H+ + octadecenoate (n-C18:1)  (cytosol)
   Genes: g.26854.CDS.478

68. anteisopentadecanoyl-glycerol-3-phosphate O-acyltransferase
   fa4coa,Anteiso-C15:0 CoA Anteisopentadecanoyl-CoA + Glycerol 3-phosphate + H+ => 1-anteisopentadecanoyl-sn-glycerol 3-phosphate (12-methyl-tetradecanoyl, anteiso-C15) + CoA  (cytosol)
   Genes: g.26854.CDS.1250

69. anteisopentadecanoyl-1-acylglycerol-3-phosphate O-acyltransferase
   1-anteisopentadecanoyl-sn-glycerol 3-phosphate (12-methyl-tetradecanoyl, anteiso-C15) + fa4coa,Anteiso-C15:0 CoA Anteisopentadecanoyl-CoA => CoA + H+ + 1,2-dianteisopentadecanoyl-sn-glycerol 3-phosphate (12-methyl-tetradecanoyl, anteiso-C15)  (cytosol)
   Genes: g.26854.CDS.1594 or g.26854.CDS.4011 or g.26854.CDS.3720 or g.26854.CDS.2823

70. anteisopentadecanoyl-phosphatidate cytidylyltransferase
   CTP + H+ + 1,2-dianteisopentadecanoyl-sn-glycerol 3-phosphate (12-methyl-tetradecanoyl, anteiso-C15) => CDP-1,2-dianteisopentadecanoylglycerol (12-methyl-tetradecanoyl, anteiso-C15) + Diphosphate  (cytosol)
   Genes: g.26854.CDS.907

71. anteisopentadecanoyl-CDPdiacylglycerolsn-glycerol-3-phosphate 3-phosphatidyltransferase
   CDP-1,2-dianteisopentadecanoylglycerol (12-methyl-tetradecanoyl, anteiso-C15) + Glycerol 3-phosphate => CMP + H+ + Phosphatidylglycerophosphate (12-methyl-tetradecanoyl, anteiso-C15)  (cytosol)
   Genes: g.26854.CDS.256 or g.26854.CDS.1176 or g.26854.CDS.63

72. anteisopentadecanoyl-CDPdiacylglycerol-serine O-phosphatidyltransferase
   CDP-1,2-dianteisopentadecanoylglycerol (12-methyl-tetradecanoyl, anteiso-C15) + L-serine => CMP + H+ + Phosphatidylserine (12-methyl-tetradecanoyl, anteiso-C15)  (cytosol)
   Genes: g.26854.CDS.1324

73. anteisopentadecanoyl-phosphatidylserine decarboxylase
   H+ + Phosphatidylserine (12-methyl-tetradecanoyl, anteiso-C15) => CO2 + Phosphatidylethanolamine (12-methyl-tetradecanoyl, anteiso-C15)  (cytosol)
   Genes: g.26854.CDS.1558

74. anteisoheptadecanoyl-glycerol-3-phosphate O-acyltransferase
   fa12coa,Anteiso-C17:0 CoA Anteisoheptadecanoyl-CoA + Glycerol 3-phosphate => 1-anteisoheptadecanoyl-sn-glycerol 3-phosphate (14-methyl-hexadecanoyl, anteiso-C17) + CoA  (cytosol)
   Genes: g.26854.CDS.1250

75. anteisoheptadecanoyl-1-acylglycerol-3-phosphate O-acyltransferase
   1-anteisoheptadecanoyl-sn-glycerol 3-phosphate (14-methyl-hexadecanoyl, anteiso-C17) + fa12coa,Anteiso-C17:0 CoA Anteisoheptadecanoyl-CoA => CoA + 1,2-dianteisoheptadecanoyl-sn-glycerol 3-phosphate (14-methyl-hexadecanoyl, anteiso-C17)  (cytosol)
   Genes: g.26854.CDS.3720 or g.26854.CDS.2823 or g.26854.CDS.4011 or g.26854.CDS.1594

76. anteisoheptadecanoyl-phosphatidate cytidylyltransferase
   CTP + H+ + 1,2-dianteisoheptadecanoyl-sn-glycerol 3-phosphate (14-methyl-hexadecanoyl, anteiso-C17) => CDP-1,2-dianteisoheptadecanoylglycerol (14-methyl-hexadecanoyl, anteiso-C17) + Diphosphate  (cytosol)
   Genes: g.26854.CDS.907

77. anteisoheptadecanoyl-CDPdiacylglycerolsn-glycerol-3-phosphate 3-phosphatidyltransferase
   CDP-1,2-dianteisoheptadecanoylglycerol (14-methyl-hexadecanoyl, anteiso-C17) + Glycerol 3-phosphate => CMP + H+ + Phosphatidylglycerophosphate (14-methyl-hexadecanoyl, anteiso-C17)  (cytosol)
   Genes: g.26854.CDS.256 or g.26854.CDS.1176 or g.26854.CDS.63

78. anteisoheptadecanoyl-Phosphatidylglycerophosphate phosphohydrolase
   H2O + Phosphatidylglycerophosphate (14-methyl-hexadecanoyl, anteiso-C17) => Phosphatidylglycerol (14-methyl-hexadecanoyl, anteiso-C17) + phosphate  (cytosol)
   Genes: unknown gene

79. anteisoheptadecanoyl-CDPdiacylglycerol-serine O-phosphatidyltransferase
   CDP-1,2-dianteisoheptadecanoylglycerol (14-methyl-hexadecanoyl, anteiso-C17) + L-serine => CMP + H+ + Phosphatidylserine (14-methyl-hexadecanoyl, anteiso-C17)  (cytosol)
   Genes: g.26854.CDS.1324

80. anteisoheptadecanoyl-phosphatidylserine decarboxylase
   H+ + Phosphatidylserine (14-methyl-hexadecanoyl, anteiso-C17) => CO2 + Phosphatidylethanolamine (14-methyl-hexadecanoyl, anteiso-C17)  (cytosol)
   Genes: g.26854.CDS.1558

81. isotetradecanoyl-glycerol-3-phosphate O-acyltransferase
   Glycerol 3-phosphate + H+ + fa1coa,Iso-C14:0 CoA Isotetradecanoyl-CoA => 1-isotetradecanoyl-sn-glycerol 3-phosphate (12-methyl-tridecanoyl, iso-C14) + CoA  (cytosol)
   Genes: g.26854.CDS.1250

82. isotetradecanoyl-1-acylglycerol-3-phosphate O-acyltransferase
   1-isotetradecanoyl-sn-glycerol 3-phosphate (12-methyl-tridecanoyl, iso-C14) + fa1coa,Iso-C14:0 CoA Isotetradecanoyl-CoA => CoA + H+ + 1,2-diisotetradecanoyl-sn-glycerol 3-phosphate (12-methyl-tridecanoyl, iso-C14)  (cytosol)
   Genes: g.26854.CDS.1594 or g.26854.CDS.4011 or g.26854.CDS.3720 or g.26854.CDS.2823

83. isotetradecanoyl-phosphatidate cytidylyltransferase
   CTP + H+ + 1,2-diisotetradecanoyl-sn-glycerol 3-phosphate (12-methyl-tridecanoyl, iso-C14) => CDP-1,2-diisotetradecanoylglycerol (12-methyl-tridecanoyl, iso-C14) + Diphosphate  (cytosol)
   Genes: g.26854.CDS.907

84. isotetradecanoyl-CDPdiacylglycerolsn-glycerol-3-phosphate 3-phosphatidyltransferase
   CDP-1,2-diisotetradecanoylglycerol (12-methyl-tridecanoyl, iso-C14) + Glycerol 3-phosphate => CMP + H+ + Phosphatidylglycerophosphate (12-methyltridecanoyl, iso-C14)  (cytosol)
   Genes: g.26854.CDS.1176 or g.26854.CDS.256 or g.26854.CDS.63

85. isotetradecanoyl-CDPdiacylglycerol-serine O-phosphatidyltransferase
   CDP-1,2-diisotetradecanoylglycerol (12-methyl-tridecanoyl, iso-C14) + L-serine => CMP + H+ + Phosphatidylserine (12-methyl-tridecanoyl, iso-C14)  (cytosol)
   Genes: g.26854.CDS.1324

86. isotetradecanoyl-phosphatidylserine decarboxylase
   H+ + Phosphatidylserine (12-methyl-tridecanoyl, iso-C14) => CO2 + Phosphatidylethanolamine (12-methyl-tridecanoyl, iso-C14)  (cytosol)
   Genes: g.26854.CDS.1558

87. isopentadecanoyl-glycerol-3-phosphate O-acyltransferase
   Glycerol 3-phosphate + H+ + fa3coa,Iso-C15:0 CoA Isopentadecanoyl-CoA => 1-isopentadecanoyl-sn-glycerol 3-phosphate (13-methyl-tetradecanoyl, iso-C15) + CoA  (cytosol)
   Genes: g.26854.CDS.1250

88. isopentadecanoyl-1-acylglycerol-3-phosphate O-acyltransferase
   1-isopentadecanoyl-sn-glycerol 3-phosphate (13-methyl-tetradecanoyl, iso-C15) + fa3coa,Iso-C15:0 CoA Isopentadecanoyl-CoA => CoA + H+ + 1,2-diisopentadecanoyl-sn-glycerol 3-phosphate (13-methyl-tetradecanoyl, iso-C15)  (cytosol)
   Genes: g.26854.CDS.1594 or g.26854.CDS.4011 or g.26854.CDS.2823 or g.26854.CDS.3720

89. isopentadecanoyl-phosphatidate cytidylyltransferase
   CTP + H+ + 1,2-diisopentadecanoyl-sn-glycerol 3-phosphate (13-methyl-tetradecanoyl, iso-C15) => CDP-1,2-diisopentadecanoylglycerol (13-methyl-tetradecanoyl, iso-C15) + Diphosphate  (cytosol)
   Genes: g.26854.CDS.907

90. isopentadecanoyl-CDPdiacylglycerolsn-glycerol-3-phosphate 3-phosphatidyltransferase
   CDP-1,2-diisopentadecanoylglycerol (13-methyl-tetradecanoyl, iso-C15) + Glycerol 3-phosphate => CMP + H+ + Phosphatidylglycerophosphate (13-methyltetradecanoyl, iso-C15)  (cytosol)
   Genes: g.26854.CDS.256 or g.26854.CDS.1176 or g.26854.CDS.63

91. isopentadecanoyl-CDPdiacylglycerol-serine O-phosphatidyltransferase
   CDP-1,2-diisopentadecanoylglycerol (13-methyl-tetradecanoyl, iso-C15) + L-serine => CMP + H+ + Phosphatidylserine (13-methyl-tetradecanoyl, iso-C15)  (cytosol)
   Genes: g.26854.CDS.1324

92. isopentadecanoyl-phosphatidylserine decarboxylase
   H+ + Phosphatidylserine (13-methyl-tetradecanoyl, iso-C15) => CO2 + Phosphatidylethanolamine (13-methyl-tetradecanoyl, iso-C15)  (cytosol)
   Genes: g.26854.CDS.1558

93. isohexadecanoyl-glycerol-3-phosphate O-acyltransferase
   Glycerol 3-phosphate + H+ + fa6coa,Iso-C16:0 CoA Isohexadecanoyl-CoA => 1-isohexadecanoyl-sn-glycerol 3-phosphate (14-methyl-pentadecanoyl, iso-C16) + CoA  (cytosol)
   Genes: g.26854.CDS.1250

94. isohexadecanoyl-1-acylglycerol-3-phosphate O-acyltransferase
   1-isohexadecanoyl-sn-glycerol 3-phosphate (14-methyl-pentadecanoyl, iso-C16) + fa6coa,Iso-C16:0 CoA Isohexadecanoyl-CoA => CoA + H+ + 1,2-diisohexadecanoyl-sn-glycerol 3-phosphate (14-methyl-pentadecanoyl, iso-C16)  (cytosol)
   Genes: g.26854.CDS.4011 or g.26854.CDS.3720 or g.26854.CDS.2823 or g.26854.CDS.1594

95. isohexadecanoyl-phosphatidate cytidylyltransferase
   CTP + H+ + 1,2-diisohexadecanoyl-sn-glycerol 3-phosphate (14-methyl-pentadecanoyl, iso-C16) => CDP-1,2-diisohexadecanoylglycerol (14-methyl-pentadecanoyl, iso-C16) + Diphosphate  (cytosol)
   Genes: g.26854.CDS.907

96. isohexadecanoyl-CDPdiacylglycerolsn-glycerol-3-phosphate 3-phosphatidyltransferase
   CDP-1,2-diisohexadecanoylglycerol (14-methyl-pentadecanoyl, iso-C16) + Glycerol 3-phosphate => CMP + H+ + Phosphatidylglycerophosphate (14-methylpentadecanoyl, iso-C16)  (cytosol)
   Genes: g.26854.CDS.63 or g.26854.CDS.256 or g.26854.CDS.1176

97. isohexadecanoyl-CDPdiacylglycerol-serine O-phosphatidyltransferase
   CDP-1,2-diisohexadecanoylglycerol (14-methyl-pentadecanoyl, iso-C16) + L-serine => CMP + H+ + Phosphatidylserine (14-methyl-pentadecanoyl, iso-C16)  (cytosol)
   Genes: g.26854.CDS.1324

98. isohexadecanoyl-phosphatidylserine decarboxylase
   H+ + Phosphatidylserine (14-methyl-pentadecanoyl, iso-C16) => CO2 + Phosphatidylethanolamine (14-methyl-pentadecanoyl, iso-C16)  (cytosol)
   Genes: g.26854.CDS.1558

99. isoheptadecanoyl-glycerol-3-phosphate O-acyltransferase
   Glycerol 3-phosphate + fa11coa, Iso-C17:0 CoA Isoheptadecanoyl-CoA => 1-isoheptadecanoyl-sn-glycerol 3-phosphate (15-methyl-hexadecanoyl, iso-C17) + CoA  (cytosol)
   Genes: g.26854.CDS.1250

100. isoheptadecanoyl-1-acylglycerol-3-phosphate O-acyltransferase
   1-isoheptadecanoyl-sn-glycerol 3-phosphate (15-methyl-hexadecanoyl, iso-C17) + fa11coa, Iso-C17:0 CoA Isoheptadecanoyl-CoA => CoA + 1,2-diisoheptadecanoyl-sn-glycerol 3-phosphate (15-methyl-hexadecanoyl, iso-C17)  (cytosol)
   Genes: g.26854.CDS.1594 or g.26854.CDS.3720 or g.26854.CDS.2823 or g.26854.CDS.4011

101. isoheptadecanoyl-phosphatidate cytidylyltransferase
   CTP + H+ + 1,2-diisoheptadecanoyl-sn-glycerol 3-phosphate (15-methyl-hexadecanoyl, iso-C17) => CDP-1,2-diisoheptadecanoylglycerol (15-methyl-hexadecanoyl, iso-C17) + Diphosphate  (cytosol)
   Genes: g.26854.CDS.907

102. isoheptadecanoyl-CDPdiacylglycerolsn-glycerol-3-phosphate 3-phosphatidyltransferase
   CDP-1,2-diisoheptadecanoylglycerol (15-methyl-hexadecanoyl, iso-C17) + Glycerol 3-phosphate => CMP + H+ + Phosphatidylglycerophosphate (15-methyl-hexadecanoyl, iso-C17)  (cytosol)
   Genes: g.26854.CDS.256 or g.26854.CDS.1176 or g.26854.CDS.63

103. isoheptadecanoyl-Phosphatidylglycerophosphate phosphohydrolase
   H2O + Phosphatidylglycerophosphate (15-methyl-hexadecanoyl, iso-C17) => Phosphatidylglycerol (15-methyl-hexadecanoyl, iso-C17) + phosphate  (cytosol)
   Genes: unknown gene

104. isoheptadecanoyl-CDPdiacylglycerol-serine O-phosphatidyltransferase
   CDP-1,2-diisoheptadecanoylglycerol (15-methyl-hexadecanoyl, iso-C17) + L-serine => CMP + H+ + Phosphatidylserine (15-methyl-hexadecanoyl, iso-C17)  (cytosol)
   Genes: g.26854.CDS.1324

105. isoheptadecanoyl-phosphatidylserine decarboxylase
   H+ + Phosphatidylserine (15-methyl-hexadecanoyl, iso-C17) => CO2 + Phosphatidylethanolamine (15-methyl-hexadecanoyl, iso-C17)  (cytosol)
   Genes: g.26854.CDS.1558

106. Glycerol-3-Phosphate Dehydrogenase (NAD), EC 1.1.1.8, 1.1.1.94
   Glycerol 3-phosphate + NAD+ <=> Dihydroxyacetone phosphate + H+ + NADH  (cytosol)
   Genes: ((g.26854.CDS.590 or g.26854.CDS.3358)) or ((g.26854.CDS.590 or g.26854.CDS.3358))

107. glycerol-3-phosphate dehydrogenase (NADP), EC 1.1.1.94
   Glycerol 3-phosphate + NADP+ <=> Dihydroxyacetone phosphate + H+ + NADPH  (cytosol)
   Genes: ((g.26854.CDS.3358 or g.26854.CDS.590)) or ((g.26854.CDS.3358 or g.26854.CDS.590))

108. glycerol 3 phosphate dehydrogenase FAD irreversible
   FAD + Glycerol 3-phosphate => Dihydroxyacetone phosphate + FADH2  (cytosol)
   Genes: g.26854.CDS.676 or g.26854.CDS.3149

109. Phosphatidylserine syntase (n-C18:0), EC 2.7.8.8
   CDP-1,2-dioctadecanoylglycerol + L-serine => CMP + H+ + phosphatidylserine (dioctadecanoyl, n-C18:0)  (cytosol)
   Genes: g.26854.CDS.1324

110. Phosphatidylserine decarboxylase (n-C18:0), EC 4.1.1.65
   H+ + phosphatidylserine (dioctadecanoyl, n-C18:0) => CO2 + phosphatidylethanolamine (dioctadecanoyl, n-C18:0)  (cytosol)
   Genes: g.26854.CDS.1558

111. Glycerophosphodiester Phosphodiesterase (Glycerophosphocholine), EC 3.1.4.2, 3.1.4.46
   sn-Glycero-3-phosphocholine + H2O => Choline + Glycerol 3-phosphate + H+  (cytosol)
   Genes: g.26854.CDS.2218 or g.26854.CDS.1960 or g.26854.CDS.511

112. Lysophospholipase L1 (2-acylglycerophosphoethanolamine, n-C12:0)
   1-Acyl-sn-glycero-3-phosphoethanolamine (n-C12:0) + H2O => laurate + sn-Glycero-3-phosphoethanolamine + H+  (cytosol)
   Genes: g.26854.CDS.478

113. Glycerophosphodiester phosphodiesterase (Glycerophosphoethanolamine), EC 3.1.4.2, 3.1.4.46
   sn-Glycero-3-phosphoethanolamine + H2O => Ethanolamine + Glycerol 3-phosphate + H+  (cytosol)
   Genes: g.26854.CDS.2218 or g.26854.CDS.1960 or g.26854.CDS.511

114. Lysophospholipase L1 (2-acylglycerophosphoethanolamine, n-C14:0)
   1-Acyl-sn-glycero-3-phosphoethanolamine (n-C14:0) + H2O => sn-Glycero-3-phosphoethanolamine + H+ + tetradecanoate (n-C14:0)  (cytosol)
   Genes: g.26854.CDS.478

115. Lysophospholipase L1 (2-acylglycerophosphoethanolamine, n-C14:1)
   1-Acyl-sn-glycero-3-phosphoethanolamine (n-C14:1) + H2O => sn-Glycero-3-phosphoethanolamine + H+ + tetradecenoate (n-C14:1)  (cytosol)
   Genes: g.26854.CDS.478

116. Lysophospholipase L1 (2-acylglycerophosphoethanolamine, n-C16:0)
   1-Acyl-sn-glycero-3-phosphoethanolamine (n-C16:0) + H2O => sn-Glycero-3-phosphoethanolamine + H+ + Hexadecanoate (n-C16:0)  (cytosol)
   Genes: g.26854.CDS.478

117. Lysophospholipase L1 (2-acylglycerophosphoethanolamine, n-C16:1)
   1-Acyl-sn-glycero-3-phosphoethanolamine (n-C16:1) + H2O => sn-Glycero-3-phosphoethanolamine + H+ + Hexadecenoate (n-C16:1)  (cytosol)
   Genes: g.26854.CDS.478

118. Lysophospholipase L1 (2-acylglycerophosphoethanolamine, n-C18:0)
   1-Acyl-sn-glycero-3-phosphoethanolamine (n-C18:0) + H2O => sn-Glycero-3-phosphoethanolamine + H+ + octadecanoate (n-C18:0)  (cytosol)
   Genes: g.26854.CDS.478

119. Lysophospholipase L1 (2-acylglycerophosphoethanolamine, n-C18:1)
   1-Acyl-sn-glycero-3-phosphoethanolamine (n-C18:1) + H2O => sn-Glycero-3-phosphoethanolamine + H+ + octadecenoate (n-C18:1)  (cytosol)
   Genes: g.26854.CDS.478

120. Lysophospholipase L1 (2-acylglycerophosphoglycerol, n-C12:0)
   1-Acyl-sn-glycero-3-phosphoglycerol (n-C12:0) + H2O => laurate + Glycerophosphoglycerol + H+  (cytosol)
   Genes: g.26854.CDS.478

121. Glycerophosphodiester phosphodiesterase (Glycerophosphoglycerol), EC 3.1.4.46
   Glycerophosphoglycerol + H2O => Glycerol 3-phosphate + Glycerol + H+  (cytosol)
   Genes: g.26854.CDS.511 or g.26854.CDS.2218 or g.26854.CDS.1960

122. Lysophospholipase L1 (2-acylglycerophosphoglycerol, n-C14:0)
   1-Acyl-sn-glycero-3-phosphoglycerol (n-C14:0) + H2O => Glycerophosphoglycerol + H+ + tetradecanoate (n-C14:0)  (cytosol)
   Genes: g.26854.CDS.478

123. Lysophospholipase L1 (2-acylglycerophosphoglycerol, n-C14:1)
   1-Acyl-sn-glycero-3-phosphoglycerol (n-C14:1) + H2O => Glycerophosphoglycerol + H+ + tetradecenoate (n-C14:1)  (cytosol)
   Genes: g.26854.CDS.478

124. Lysophospholipase L1 (2-acylglycerophosphoglycerol, n-C16:0)
   1-Acyl-sn-glycero-3-phosphoglycerol (n-C16:0) + H2O => Glycerophosphoglycerol + H+ + Hexadecanoate (n-C16:0)  (cytosol)
   Genes: g.26854.CDS.478

125. Lysophospholipase L1 (2-acylglycerophosphoglycerol, n-C16:1)
   1-Acyl-sn-glycero-3-phosphoglycerol (n-C16:1) + H2O => Glycerophosphoglycerol + H+ + Hexadecenoate (n-C16:1)  (cytosol)
   Genes: g.26854.CDS.478

126. Lysophospholipase L1 (2-acylglycerophosphoglycerol, n-C18:0)
   1-Acyl-sn-glycero-3-phosphoglycerol (n-C18:0) + H2O => Glycerophosphoglycerol + H+ + octadecanoate (n-C18:0)  (cytosol)
   Genes: g.26854.CDS.478

127. Lysophospholipase L1 (2-acylglycerophosphoglycerol, n-C18:1)
   1-Acyl-sn-glycero-3-phosphoglycerol (n-C18:1) + H2O => Glycerophosphoglycerol + H+ + octadecenoate (n-C18:1)  (cytosol)
   Genes: g.26854.CDS.478

128. Lysophospholipase L2 (2-acylglycerophosphotidate, n-C12:0), EC 3.1.1.5
   2-dodecanoyl-sn-glycerol 3-phosphate + H2O => laurate + Glycerol 3-phosphate + 2 H+  (cytosol)
   Genes: g.26854.CDS.478

129. Lysophospholipase L2 (2-acylglycerophosphotidate, n-C14:0), EC 3.1.1.5
   2-tetradecanoyl-sn-glycerol 3-phosphate + H2O => Glycerol 3-phosphate + 2 H+ + tetradecanoate (n-C14:0)  (cytosol)
   Genes: g.26854.CDS.478

130. Lysophospholipase L2 (2-acylglycerophosphotidate, n-C14:1), EC 3.1.1.5
   2-tetradec-7-enoyl-sn-glycerol 3-phosphate + H2O => Glycerol 3-phosphate + 2 H+ + tetradecenoate (n-C14:1)  (cytosol)
   Genes: g.26854.CDS.478

131. Lysophospholipase L2 (2-acylglycerophosphotidate, n-C16:0), EC 3.1.1.5
   2-hexadecanoyl-sn-glycerol 3-phosphate + H2O => Glycerol 3-phosphate + 2 H+ + Hexadecanoate (n-C16:0)  (cytosol)
   Genes: g.26854.CDS.478

132. Lysophospholipase L2 (2-acylglycerophosphotidate, n-C16:1)
   2-hexadec-9-enoyl-sn-glycerol 3-phosphate + H2O => Glycerol 3-phosphate + 2 H+ + Hexadecenoate (n-C16:1)  (cytosol)
   Genes: g.26854.CDS.478

133. Lysophospholipase L2 (2-acylglycerophosphotidate, n-C18:0), EC 3.1.1.5
   2-octadecanoyl-sn-glycerol 3-phosphate + H2O => Glycerol 3-phosphate + 2 H+ + octadecanoate (n-C18:0)  (cytosol)
   Genes: g.26854.CDS.478

134. Lysophospholipase L2 (2-acylglycerophosphotidate, n-C18:1)
   2-octadec-11-enoyl-sn-glycerol 3-phosphate + H2O => Glycerol 3-phosphate + 2 H+ + octadecenoate (n-C18:1)  (cytosol)
   Genes: g.26854.CDS.478

135. Lysophospholipase L2 (2-acylglycerophosphoethanolamine, n-C12:0)
   2-Acyl-sn-glycero-3-phosphoethanolamine (n-C12:0) + H2O => laurate + sn-Glycero-3-phosphoethanolamine + H+  (cytosol)
   Genes: g.26854.CDS.478

136. Lysophospholipase L2 (2-acylglycerophosphoethanolamine, n-C14:0)
   2-Acyl-sn-glycero-3-phosphoethanolamine (n-C14:0) + H2O => sn-Glycero-3-phosphoethanolamine + H+ + tetradecanoate (n-C14:0)  (cytosol)
   Genes: g.26854.CDS.478

137. Lysophospholipase L2 (2-acylglycerophosphoethanolamine, n-C14:1)
   2-Acyl-sn-glycero-3-phosphoethanolamine (n-C14:1) + H2O => sn-Glycero-3-phosphoethanolamine + H+ + tetradecenoate (n-C14:1)  (cytosol)
   Genes: g.26854.CDS.478

138. Lysophospholipase L2 (2-acylglycerophosphoethanolamine, n-C16:0), EC 3.1.1.5
   2-Acyl-sn-glycero-3-phosphoethanolamine (n-C16:0) + H2O => sn-Glycero-3-phosphoethanolamine + H+ + Hexadecanoate (n-C16:0)  (cytosol)
   Genes: g.26854.CDS.478

139. Lysophospholipase L2 (2-acylglycerophosphoethanolamine, n-C16:1)
   2-Acyl-sn-glycero-3-phosphoethanolamine (n-C16:1) + H2O => sn-Glycero-3-phosphoethanolamine + H+ + Hexadecenoate (n-C16:1)  (cytosol)
   Genes: g.26854.CDS.478

140. Lysophospholipase L2 (2-acylglycerophosphoethanolamine, n-C18:0), EC 3.1.1.5
   2-Acyl-sn-glycero-3-phosphoethanolamine (n-C18:0) + H2O => sn-Glycero-3-phosphoethanolamine + H+ + octadecanoate (n-C18:0)  (cytosol)
   Genes: g.26854.CDS.478

141. Lysophospholipase L2 (2-acylglycerophosphoethanolamine, n-C18:1)
   2-Acyl-sn-glycero-3-phosphoethanolamine (n-C18:1) + H2O => sn-Glycero-3-phosphoethanolamine + H+ + octadecenoate (n-C18:1)  (cytosol)
   Genes: g.26854.CDS.478

142. Lysophospholipase L2 (2-acylglycerophosphoglycerol, n-C12:0)
   2-Acyl-sn-glycero-3-phosphoglycerol (n-C12:0) + H2O => laurate + Glycerophosphoglycerol + H+  (cytosol)
   Genes: g.26854.CDS.478

143. Lysophospholipase L2 (2-acylglycerophosphoglycerol, n-C14:0)
   2-Acyl-sn-glycero-3-phosphoglycerol (n-C14:0) + H2O => Glycerophosphoglycerol + H+ + tetradecanoate (n-C14:0)  (cytosol)
   Genes: g.26854.CDS.478

144. Lysophospholipase L2 (2-acylglycerophosphoglycerol, n-C14:1)
   2-Acyl-sn-glycero-3-phosphoglycerol (n-C14:1) + H2O => Glycerophosphoglycerol + H+ + tetradecenoate (n-C14:1)  (cytosol)
   Genes: g.26854.CDS.478

145. Lysophospholipase L2 (2-acylglycerophosphoglycerol, n-C16:0)
   2-Acyl-sn-glycero-3-phosphoglycerol (n-C16:0) + H2O => Glycerophosphoglycerol + H+ + Hexadecanoate (n-C16:0)  (cytosol)
   Genes: g.26854.CDS.478

146. Lysophospholipase L2 (2-acylglycerophosphoglycerol, n-C16:1)
   2-Acyl-sn-glycero-3-phosphoglycerol (n-C16:1) + H2O => Glycerophosphoglycerol + H+ + Hexadecenoate (n-C16:1)  (cytosol)
   Genes: g.26854.CDS.478

147. Lysophospholipase L2 (2-acylglycerophosphoglycerol, n-C18:0)
   2-Acyl-sn-glycero-3-phosphoglycerol (n-C18:0) + H2O => Glycerophosphoglycerol + H+ + octadecanoate (n-C18:0)  (cytosol)
   Genes: g.26854.CDS.478

148. Lysophospholipase L2 (2-acylglycerophosphoglycerol, n-C18:1)
   2-Acyl-sn-glycero-3-phosphoglycerol (n-C18:1) + H2O => Glycerophosphoglycerol + H+ + octadecenoate (n-C18:1)  (cytosol)
   Genes: g.26854.CDS.478

149. Phosphoethanolamine Cytidyltransferase, EC 2.7.7.14
   CTP + O-phosphonatoethanaminium(1-) + H+ => CDP-ethanolamine(1-) + Diphosphate  (cytosol)
   Genes: g.26854.CDS.4649

Subsystem: Glycerophospholipid metabolism